AGORA2 Streptococcus agalactiae GB00018: Glycerophospholipid metabolism
Organism: Streptococcus agalactiae GB00018
134 reactions and 43 genes.

- 14-methyl-hexa-decanoyl-ACP + Coenzyme A <-> acyl carrier protein + fa12coa,Anteiso-C17:0 CoA Anteisoheptadecanoyl-CoA in the cytosol. 14-methyl-hexa-decanoyl-ACP[acyl-carrier-protein] transferase (EC 2.3.1.180), encoded by WP_001044784.1 or SAG0304_RS112755.
- 2-methylbutanoyl-CoA(4-) + acyl carrier protein <-> 2-methylbutanoyl-ACP,2-methylbutyryl-ACP + Coenzyme A in the cytosol. 2-methylbutanoyl-CoA[acyl-carrier-protein] transferase (EC 2.3.1.180), encoded by SAG0304_RS112755 or WP_001044784.1.
- 12-methyl-tetra-decanoyl-ACP + Coenzyme A <-> acyl carrier protein + fa4coa,Anteiso-C15:0 CoA Anteisopentadecanoyl-CoA in the cytosol. 12-methyl-tetra-decanoyl-ACP[acyl-carrier-protein] transferase (EC 2.3.1.180), encoded by SAG0304_RS112755 or WP_001044784.1.
- acyl carrier protein + isobutyryl-CoA(4-) <-> 2-methylpropionyl-ACP,isobutyryl-ACP + Coenzyme A in the cytosol. 2-methylpropionyl-CoA[acyl-carrier-protein] transferase (EC 2.3.1.180), encoded by WP_001044784.1 or SAG0304_RS112755.
- 14-methyl-pentadecanoyl-ACP + Coenzyme A <-> acyl carrier protein + fa6coa,Iso-C16:0 CoA Isohexadecanoyl-CoA in the cytosol. 14-methyl-pentadecanoyl-ACP[acyl-carrier-protein] transferase (EC 2.3.1.180), encoded by SAG0304_RS112755 or WP_001044784.1.
- 15-methyl-hexa-decanoyl-ACP + Coenzyme A <-> acyl carrier protein + fa11coa, Iso-C17:0 CoA Isoheptadecanoyl-CoA in the cytosol. 15-methyl-hexa-decanoyl-ACP[acyl-carrier-protein] transferase (EC 2.3.1.180), encoded by WP_001044784.1 or SAG0304_RS112755.
- 13-methyl-tetra-decanoyl-ACP + Coenzyme A <-> acyl carrier protein + fa3coa,Iso-C15:0 CoA Isopentadecanoyl-CoA in the cytosol. 13-methyl-tetra-decanoyl-ACP[acyl-carrier-protein] transferase (EC 2.3.1.180), encoded by SAG0304_RS112755 or WP_001044784.1.
- 12-methyl-tridecanoyl-ACP + Coenzyme A <-> acyl carrier protein + fa1coa,Iso-C14:0 CoA Isotetradecanoyl-CoA in the cytosol. 12-methyl-tridecanoyl-ACP[acyl-carrier-protein] transferase (EC 2.3.1.180), encoded by WP_001044784.1 or SAG0304_RS112755.
- acyl carrier protein + Isovaleryl-CoA <-> 3-methylbutanoyl-ACP,isovaleryl-ACP + Coenzyme A in the cytosol. 3-methylbutanoyl-CoA[acyl-carrier-protein] transferase (EC 2.3.1.180), encoded by SAG0304_RS112755 or WP_001044784.1.
- Coenzyme A + Palmitoyl-ACP (n-C16:0ACP) <-> acyl carrier protein + Palmitoyl-CoA (n-C16:0CoA) in the cytosol. hexadecanoyl-ACP[acyl-carrier-protein] transferase (EC 2.3.1.180), encoded by SAG0304_RS112755 or WP_001044784.1.
- Coenzyme A + Octadecanoyl-ACP (n-C18:0ACP) <-> acyl carrier protein + Stearoyl-CoA (n-C18:0CoA) in the cytosol. stearyl-ACP[acyl-carrier-protein] transferase (EC 2.3.1.180), encoded by WP_001044784.1 or SAG0304_RS112755.
- Coenzyme A + Myristoyl-ACP (n-C14:0ACP) <-> acyl carrier protein + Tetradecanoyl-CoA (n-C14:0CoA) in the cytosol. tetradecanoyl-ACP[acyl-carrier-protein] transferase (EC 2.3.1.180), encoded by SAG0304_RS112755 or WP_001044784.1.
- 1-tetradecanoyl-sn-glycerol 3-phosphate + Tetradecanoyl-CoA (n-C14:0CoA) -> Coenzyme A + 1,2-ditetradecanoyl-sn-glycerol 3-phosphate in the cytosol. myristoyl-1-acylglycerol-3-phosphate O-acyltransferase (EC 2.3.1.51), encoded by SAG0304_RS111835.
- CTP + proton + 1,2-ditetradecanoyl-sn-glycerol 3-phosphate -> CDP-1,2-ditetradecanoylglycerol + Diphosphate in the cytosol. CDP-diacylglycerol synthetase (n-C14:0) (EC 2.7.7.41), encoded by SAG0304_RS116320 or QOR44_RS09075 [WP_000664686.1].
- CDP-1,2-ditetradecanoylglycerol + Glycerol 3-phosphate -> CMP + proton + Phosphatidylglycerophosphate (ditetradecanoyl, n-C14:0) in the cytosol. Phosphatidylglycerol synthase (n-C14:0) (EC 2.7.8.5), encoded by WP_000976003.1 or SAG0304_RS119055.
- Water + Phosphatidylglycerophosphate (ditetradecanoyl, n-C14:0) -> Phosphatidylglycerol (ditetradecanoyl, n-C14:0) + hydrogenphosphate in the cytosol. phosphatidylglycerol phosphate phosphatase (n-C14:0) (EC 3.1.3.27), encoded by SAG0304_RS117335.
- 2 Phosphatidylglycerol (ditetradecanoyl, n-C14:0) <-> cardiolipin (tetratetradecanoyl, n-C14:0) + Glycerol in the cytosol. myristoyl-cardiolipin synthase (EC 2.7.8.-), encoded by SAG0304_RS110565.
- 2 Phosphatidylglycerol (dihexadecanoyl, n-C16:0) <-> cardiolipin (tetrahexadecanoyl, n-C16:0) + Glycerol in the cytosol. palmitoyl-cardiolipin synthase (EC 2.7.8.-), encoded by SAG0304_RS110565.
- 2 Phosphatidylglycerol (dioctadecanoyl, n-C18:0) <-> cardiolipin (tetraoctadecanoyl, n-C18:0) + Glycerol in the cytosol. stearoyl-cardiolipin synthase (EC 2.7.8.-), encoded by SAG0304_RS110565.
- 2 Phosphatidylglycerol (12-methyl-tetradecanoyl, anteiso-C15) <-> cardiolipin (12-methyl-tetradecanoyl, anteiso-C15) + Glycerol in the cytosol. anteisopentadecanoyl-cardiolipin synthase (EC 2.7.8.-), encoded by SAG0304_RS110565.
- 2 Phosphatidylglycerol (14-methyl-hexadecanoyl, anteiso-C17) <-> cardiolipin (14-methyl-hexadecanoyl, anteiso-C17) + Glycerol in the cytosol. anteisoheptadecanoyl-cardiolipin synthase (EC 2.7.8.-), encoded by SAG0304_RS110565.
- 2 Phosphatidylglycerol (12-methyltridecanoyl, iso-C14) <-> cardiolipin (12-methyl-tridecanoyl, iso-C14) + Glycerol in the cytosol. isotetradecanoyl-cardiolipin synthase (EC 2.7.8.-), encoded by SAG0304_RS110565.
- 2 Phosphatidylglycerol (13-methyltetradecanoyl, iso-C15) <-> cardiolipin (13-methyl-tetradecanoyl, iso-C15) + Glycerol in the cytosol. isopentadecanoyl-cardiolipin synthase (EC 2.7.8.-), encoded by SAG0304_RS110565.
- 2 Phosphatidylglycerol (14-methylpentadecanoyl, iso-C16) <-> cardiolipin (14-methyl-pentadecanoyl, iso-C16) + Glycerol in the cytosol. isohexadecanoyl-cardiolipin synthase (EC 2.7.8.-), encoded by SAG0304_RS110565.
- 2 Phosphatidylglycerol (15-methyl-hexadecanoyl, iso-C17) <-> cardiolipin (15-methyl-hexadecanoyl, iso-C17) + Glycerol in the cytosol. isoheptadecanoyl-cardiolipin synthase (EC 2.7.8.-), encoded by SAG0304_RS110565.
- Glycerol + Nicotinamide adenine dinucleotide -> glycerone + proton + Nicotinamide adenine dinucleotide - reduced in the cytosol. Glycerol dehydrogenase (EC 1.1.1.6), encoded by (SAG0304_RS113675 or WP_000862123.1 or QOR44_RS09470 [WP_000210838.1] or SAG0304_RS115020) or (QOR44_RS09470 [WP_000210838.1] or SAG0304_RS115020 or SAG0304_RS113675 or WP_000862123.1).
- ATP + Glycerol -> ADP + Glycerol 3-phosphate + proton in the cytosol. Glycerol Kinase (EC 2.7.1.30), encoded by SAG0304_RS115300 or glpK [WP_000093527.1].
- Dodecanoyl-ACP (n-C12:0ACP) + Glycerol 3-phosphate -> 1-acyl-sn-glycerol 3-phosphate(2-) + acyl carrier protein in the cytosol. glycerol-3-phosphate acyltransferase (C12:0) (EC 2.3.1.15), encoded by WP_001021319.1 or (SAG0304_RS116240 and SAG0304_RS116665).
- 1-acyl-sn-glycerol 3-phosphate(2-) + Dodecanoyl-ACP (n-C12:0ACP) -> acyl carrier protein + 1,2-didodecanoyl-sn-glycerol 3-phosphate in the cytosol. 1-tetradecanoyl-sn-glycerol 3-phosphate O-acyltransferase (n-C12:0) (EC 2.3.1.51), encoded by SAG0304_RS111835.
- CTP + proton + 1,2-didodecanoyl-sn-glycerol 3-phosphate -> CDP-1,2-didodecanoylglycerol + Diphosphate in the cytosol. CDP-diacylglycerol synthetase (n-C12:0) (EC 2.7.7.41), encoded by QOR44_RS09075 [WP_000664686.1] or SAG0304_RS116320.
- CDP-1,2-didodecanoylglycerol + Glycerol 3-phosphate -> CMP + proton + Phosphatidylglycerophosphate (didodecanoyl, n-C12:0) in the cytosol. Phosphatidylglycerol synthase (n-C12:0) (EC 2.7.8.5), encoded by WP_000976003.1 or SAG0304_RS119055.
- Water + Phosphatidylglycerophosphate (didodecanoyl, n-C12:0) -> Phosphatidylglycerol (didodecanoyl, n-C12:0) + hydrogenphosphate in the cytosol. phosphatidylglycerol phosphate phosphatase (n-C14:0) (EC 3.1.3.27), encoded by SAG0304_RS117335.
- Glycerol 3-phosphate + Myristoyl-ACP (n-C14:0ACP) -> 1-tetradecanoyl-sn-glycerol 3-phosphate + acyl carrier protein in the cytosol. glycerol-3-phosphate acyltransferase (C14:0) (EC 2.3.1.15), encoded by WP_001021319.1 or (SAG0304_RS116665 and SAG0304_RS116240).
- 1-tetradecanoyl-sn-glycerol 3-phosphate + Myristoyl-ACP (n-C14:0ACP) -> acyl carrier protein + 1,2-ditetradecanoyl-sn-glycerol 3-phosphate in the cytosol. 1-tetradecanoyl-sn-glycerol 3-phosphate O-acyltransferase (n-C14:0) (EC 2.3.1.51), encoded by SAG0304_RS111835.
- Glycerol 3-phosphate + cis-tetradec-7-enoyl-[acyl-carrier protein] (n-C14:1) -> 1-tetradec-7-enoyl-sn-glycerol 3-phosphate + acyl carrier protein in the cytosol. glycerol-3-phosphate acyltransferase (C14:1) (EC 2.3.1.15), encoded by WP_001021319.1 or (SAG0304_RS116665 and SAG0304_RS116240).
- 1-tetradec-7-enoyl-sn-glycerol 3-phosphate + cis-tetradec-7-enoyl-[acyl-carrier protein] (n-C14:1) -> acyl carrier protein + 1,2-ditetradec-7-enoyl-sn-glycerol 3-phosphate in the cytosol. 1-tetradec-7-enoyl-sn-glycerol 3-phosphate O-acyltransferase (n-C14:1) (EC 2.3.1.51), encoded by SAG0304_RS111835.
- CTP + proton + 1,2-ditetradec-7-enoyl-sn-glycerol 3-phosphate -> CDP-1,2-ditetradec-7-enoylglycerol + Diphosphate in the cytosol. CDP-diacylglycerol synthetase (n-C14:1) (EC 2.7.7.41), encoded by SAG0304_RS116320 or QOR44_RS09075 [WP_000664686.1].
- CDP-1,2-ditetradec-7-enoylglycerol + Glycerol 3-phosphate -> CMP + proton + Phosphatidylglycerophosphate (ditetradec-7-enoyl, n-C14:1) in the cytosol. Phosphatidylglycerol synthase (n-C14:1) (EC 2.7.8.5), encoded by WP_000976003.1 or SAG0304_RS119055.
- Water + Phosphatidylglycerophosphate (ditetradec-7-enoyl, n-C14:1) -> Phosphatidylglycerol (ditetradec-7-enoyl, n-C14:1) + hydrogenphosphate in the cytosol. phosphatidylglycerol phosphate phosphatase (n-C14:1) (EC 3.1.3.27), encoded by SAG0304_RS117335.
- Glycerol 3-phosphate + Palmitoyl-ACP (n-C16:0ACP) -> 1-hexadecanoyl-sn-glycerol 3-phosphate + acyl carrier protein in the cytosol. glycerol-3-phosphate acyltransferase (C16:0) (EC 2.3.1.15), encoded by WP_001021319.1 or (SAG0304_RS116240 and SAG0304_RS116665).
- 1-hexadecanoyl-sn-glycerol 3-phosphate + Palmitoyl-CoA (n-C16:0CoA) -> Coenzyme A + 1,2-dihexadecanoyl-sn-glycerol 3-phosphate in the cytosol. palmitoyl-1-acylglycerol-3-phosphate O-acyltransferase (EC 2.3.1.51), encoded by SAG0304_RS111835.
- CTP + proton + 1,2-dihexadecanoyl-sn-glycerol 3-phosphate -> CDP-1,2-dihexadecanoylglycerol + Diphosphate in the cytosol. CDP-diacylglycerol synthetase (n-C16:0) (EC 2.7.7.41), encoded by SAG0304_RS116320 or QOR44_RS09075 [WP_000664686.1].
- CDP-1,2-dihexadecanoylglycerol + Glycerol 3-phosphate -> CMP + proton + Phosphatidylglycerophosphate (dihexadecanoyl, n-C16:0) in the cytosol. Phosphatidylglycerol synthase (n-C16:0) (EC 2.7.8.5), encoded by SAG0304_RS119055 or WP_000976003.1.
- Water + Phosphatidylglycerophosphate (dihexadecanoyl, n-C16:0) -> Phosphatidylglycerol (dihexadecanoyl, n-C16:0) + hydrogenphosphate in the cytosol. phosphatidylglycerol phosphate phosphatase (n-C16:0) (EC 3.1.3.27), encoded by SAG0304_RS117335.
- 1-hexadecanoyl-sn-glycerol 3-phosphate + Palmitoyl-ACP (n-C16:0ACP) -> acyl carrier protein + 1,2-dihexadecanoyl-sn-glycerol 3-phosphate in the cytosol. 1-hexadecanoyl-sn-glycerol 3-phosphate O-acyltransferase (n-C16:0) (EC 2.3.1.51), encoded by SAG0304_RS111835.
- Glycerol 3-phosphate + cis-hexadec-9-enoyl-[acyl-carrier protein] (n-C16:1) -> 1-hexadec-9-enoyl-sn-glycerol 3-phosphate + acyl carrier protein in the cytosol. glycerol-3-phosphate acyltransferase (C16:1) (EC 2.3.1.15), encoded by WP_001021319.1 or (SAG0304_RS116240 and SAG0304_RS116665).
- 1-hexadec-9-enoyl-sn-glycerol 3-phosphate + cis-hexadec-9-enoyl-[acyl-carrier protein] (n-C16:1) -> acyl carrier protein + 1,2-dihexadec-9-enoyl-sn-glycerol 3-phosphate in the cytosol. 1-hexadec-7-enoyl-sn-glycerol 3-phosphate O-acyltransferase (n-C16:1) (EC 2.3.1.51), encoded by SAG0304_RS111835.
- CTP + proton + 1,2-dihexadec-9-enoyl-sn-glycerol 3-phosphate -> CDP-1,2-dihexadec-9-enoylglycerol + Diphosphate in the cytosol. CDP-diacylglycerol synthetase (n-C16:1) (EC 2.7.7.41), encoded by QOR44_RS09075 [WP_000664686.1] or SAG0304_RS116320.
- CDP-1,2-dihexadec-9-enoylglycerol + Glycerol 3-phosphate -> CMP + proton + Phosphatidylglycerophosphate (dihexadec-9-enoyl, n-C16:1) in the cytosol. Phosphatidylglycerol synthase (n-C16:1) (EC 2.7.8.5), encoded by WP_000976003.1 or SAG0304_RS119055.
- Water + Phosphatidylglycerophosphate (dihexadec-9-enoyl, n-C16:1) -> Phosphatidylglycerol (dihexadec-9-enoyl, n-C16:1) + hydrogenphosphate in the cytosol. phosphatidylglycerol phosphate phosphatase (n-C16:1) (EC 3.1.3.27), encoded by SAG0304_RS117335.
- Glycerol 3-phosphate + Octadecanoyl-ACP (n-C18:0ACP) -> 1-octadecanoyl-sn-glycerol 3-phosphate + acyl carrier protein in the cytosol. glycerol-3-phosphate acyltransferase (C18:0) (EC 2.3.1.15), encoded by WP_001021319.1 or (SAG0304_RS116240 and SAG0304_RS116665).
- 1-octadecanoyl-sn-glycerol 3-phosphate + Stearoyl-CoA (n-C18:0CoA) -> Coenzyme A + 1,2-dioctadecanoyl-sn-glycerol 3-phosphate in the cytosol. stearoyl-1-acylglycerol-3-phosphate O-acyltransferase (EC 2.3.1.51), encoded by SAG0304_RS111835.
- CTP + proton + 1,2-dioctadecanoyl-sn-glycerol 3-phosphate -> CDP-1,2-dioctadecanoylglycerol + Diphosphate in the cytosol. CDP-diacylglycerol synthetase (n-C18:0) (EC 2.7.7.41), encoded by QOR44_RS09075 [WP_000664686.1] or SAG0304_RS116320.
- CDP-1,2-dioctadecanoylglycerol + Glycerol 3-phosphate -> CMP + proton + Phosphatidylglycerophosphate (dioctadecanoyl, n-C18:0) in the cytosol. Phosphatidylglycerol synthase (n-C18:0) (EC 2.7.8.5), encoded by WP_000976003.1 or SAG0304_RS119055.
- Water + Phosphatidylglycerophosphate (dioctadecanoyl, n-C18:0) -> Phosphatidylglycerol (dioctadecanoyl, n-C18:0) + hydrogenphosphate in the cytosol. phosphatidylglycerol phosphate phosphatase (n-C18:0) (EC 3.1.3.27), encoded by SAG0304_RS117335.
- CDP-1,2-dioctadecanoylglycerol + L-serine -> CMP + proton + phosphatidylserine (dioctadecanoyl, n-C18:0) in the cytosol. Phosphatidylserine syntase (n-C18:0) (EC 2.7.8.8), no gene assigned.
- proton + phosphatidylserine (dioctadecanoyl, n-C18:0) -> Carbon dioxide + phosphatidylethanolamine (dioctadecanoyl, n-C18:0) in the cytosol. Phosphatidylserine decarboxylase (n-C18:0) (EC 4.1.1.65), no gene assigned.
- Water + 1,2-dioctadecanoyl-sn-glycerol 3-phosphate -> 1,2-Diacyl-sn-glycerol (dioctadecanoyl, n-C18:0) + hydrogenphosphate in the cytosol. Phosphatidate phosphatase (n-C18:0) (EC 3.1.3.4), no gene assigned.
- 1,2-Diacyl-sn-glycerol (dioctadecanoyl, n-C18:0) + ATP -> ADP + proton + 1,2-dioctadecanoyl-sn-glycerol 3-phosphate in the cytosol. diacylglycerol kinase (n-C18:0) (EC 2.7.1.107), encoded by SAG0304_RS114685 or WP_000744288.1 or WP_000177410.1 or WP_000833762.1.
- 1-octadecanoyl-sn-glycerol 3-phosphate + Octadecanoyl-ACP (n-C18:0ACP) -> acyl carrier protein + 1,2-dioctadecanoyl-sn-glycerol 3-phosphate in the cytosol. 1-octadecanoyl-sn-glycerol 3-phosphate O-acyltransferase (n-C18:0) (EC 2.3.1.51), encoded by SAG0304_RS111835.
- Glycerol 3-phosphate + cis-octadec-11-enoyl-[acyl-carrier protein] (n-C18:1) -> 1-octadec-11-enoyl-sn-glycerol 3-phosphate + acyl carrier protein in the cytosol. glycerol-3-phosphate acyltransferase (C18:1) (EC 2.3.1.15), encoded by WP_001021319.1 or (SAG0304_RS116240 and SAG0304_RS116665).
- 1-octadec-11-enoyl-sn-glycerol 3-phosphate + cis-octadec-11-enoyl-[acyl-carrier protein] (n-C18:1) -> acyl carrier protein + 1,2-dioctadec-11-enoyl-sn-glycerol 3-phosphate in the cytosol. 1-octadec-7-enoyl-sn-glycerol 3-phosphate O-acyltransferase (n-C18:1) (EC 2.3.1.51), encoded by SAG0304_RS111835.
- CTP + proton + 1,2-dioctadec-11-enoyl-sn-glycerol 3-phosphate -> CDP-1,2-dioctadec-11-enoylglycerol + Diphosphate in the cytosol. CDP-diacylglycerol synthetase (n-C18:1) (EC 2.7.7.41), encoded by SAG0304_RS116320 or QOR44_RS09075 [WP_000664686.1].
- CDP-1,2-dioctadec-11-enoylglycerol + Glycerol 3-phosphate -> CMP + proton + Phosphatidylglycerophosphate (dioctadec-11-enoyl, n-C18:1) in the cytosol. Phosphatidylglycerol synthase (n-C18:1) (EC 2.7.8.5), encoded by SAG0304_RS119055 or WP_000976003.1.
- Water + Phosphatidylglycerophosphate (dioctadec-11-enoyl, n-C18:1) -> Phosphatidylglycerol (dioctadec-11-enoyl, n-C18:1) + hydrogenphosphate in the cytosol. phosphatidylglycerol phosphate phosphatase (n-C18:1) (EC 3.1.3.27), encoded by SAG0304_RS117335.
- fa4coa,Anteiso-C15:0 CoA Anteisopentadecanoyl-CoA + Glycerol 3-phosphate + proton -> 1-anteisopentadecanoyl-sn-glycerol 3-phosphate (12-methyl-tetradecanoyl, anteiso-C15) + Coenzyme A in the cytosol. anteisopentadecanoyl-glycerol-3-phosphate O-acyltransferase (EC 2.3.1.15), encoded by WP_001021319.1 or (SAG0304_RS116240 and SAG0304_RS116665).
- 1-anteisopentadecanoyl-sn-glycerol 3-phosphate (12-methyl-tetradecanoyl, anteiso-C15) + fa4coa,Anteiso-C15:0 CoA Anteisopentadecanoyl-CoA -> Coenzyme A + proton + 1,2-dianteisopentadecanoyl-sn-glycerol 3-phosphate (12-methyl-tetradecanoyl, anteiso-C15) in the cytosol. anteisopentadecanoyl-1-acylglycerol-3-phosphate O-acyltransferase (EC 2.3.1.51), encoded by SAG0304_RS111835.
- CTP + proton + 1,2-dianteisopentadecanoyl-sn-glycerol 3-phosphate (12-methyl-tetradecanoyl, anteiso-C15) -> CDP-1,2-dianteisopentadecanoylglycerol (12-methyl-tetradecanoyl, anteiso-C15) + Diphosphate in the cytosol. anteisopentadecanoyl-phosphatidate cytidylyltransferase (EC 2.7.7.41), encoded by SAG0304_RS116320 or QOR44_RS09075 [WP_000664686.1].
- CDP-1,2-dianteisopentadecanoylglycerol (12-methyl-tetradecanoyl, anteiso-C15) + Glycerol 3-phosphate -> CMP + proton + Phosphatidylglycerophosphate (12-methyl-tetradecanoyl, anteiso-C15) in the cytosol. anteisopentadecanoyl-CDPdiacylglycerolsn-glycerol-3-phosphate 3-phosphatidyltransferase (EC 2.7.8.5), encoded by SAG0304_RS119055 or WP_000976003.1.
- Water + Phosphatidylglycerophosphate (12-methyl-tetradecanoyl, anteiso-C15) -> Phosphatidylglycerol (12-methyl-tetradecanoyl, anteiso-C15) + hydrogenphosphate in the cytosol. anteisopentadecanoyl-Phosphatidylglycerophosphate phosphohydrolase (EC 3.1.3.27), encoded by SAG0304_RS117335.
- fa12coa,Anteiso-C17:0 CoA Anteisoheptadecanoyl-CoA + Glycerol 3-phosphate -> 1-anteisoheptadecanoyl-sn-glycerol 3-phosphate (14-methyl-hexadecanoyl, anteiso-C17) + Coenzyme A in the cytosol. anteisoheptadecanoyl-glycerol-3-phosphate O-acyltransferase (EC 2.3.1.15), encoded by WP_001021319.1 or (SAG0304_RS116665 and SAG0304_RS116240).
- 1-anteisoheptadecanoyl-sn-glycerol 3-phosphate (14-methyl-hexadecanoyl, anteiso-C17) + fa12coa,Anteiso-C17:0 CoA Anteisoheptadecanoyl-CoA -> Coenzyme A + 1,2-dianteisoheptadecanoyl-sn-glycerol 3-phosphate (14-methyl-hexadecanoyl, anteiso-C17) in the cytosol. anteisoheptadecanoyl-1-acylglycerol-3-phosphate O-acyltransferase (EC 2.3.1.51), encoded by SAG0304_RS111835.
- CTP + proton + 1,2-dianteisoheptadecanoyl-sn-glycerol 3-phosphate (14-methyl-hexadecanoyl, anteiso-C17) -> CDP-1,2-dianteisoheptadecanoylglycerol (14-methyl-hexadecanoyl, anteiso-C17) + Diphosphate in the cytosol. anteisoheptadecanoyl-phosphatidate cytidylyltransferase (EC 2.7.7.41), encoded by SAG0304_RS116320 or QOR44_RS09075 [WP_000664686.1].
- CDP-1,2-dianteisoheptadecanoylglycerol (14-methyl-hexadecanoyl, anteiso-C17) + Glycerol 3-phosphate -> CMP + proton + Phosphatidylglycerophosphate (14-methyl-hexadecanoyl, anteiso-C17) in the cytosol. anteisoheptadecanoyl-CDPdiacylglycerolsn-glycerol-3-phosphate 3-phosphatidyltransferase (EC 2.7.8.5), encoded by SAG0304_RS119055 or WP_000976003.1.
- Water + Phosphatidylglycerophosphate (14-methyl-hexadecanoyl, anteiso-C17) -> Phosphatidylglycerol (14-methyl-hexadecanoyl, anteiso-C17) + hydrogenphosphate in the cytosol. anteisoheptadecanoyl-Phosphatidylglycerophosphate phosphohydrolase (EC 3.1.3.27), encoded by SAG0304_RS117335.
- CDP-1,2-dianteisoheptadecanoylglycerol (14-methyl-hexadecanoyl, anteiso-C17) + L-serine -> CMP + proton + Phosphatidylserine (14-methyl-hexadecanoyl, anteiso-C17) in the cytosol. anteisoheptadecanoyl-CDPdiacylglycerol-serine O-phosphatidyltransferase (EC 2.7.8.8), no gene assigned.
- proton + Phosphatidylserine (14-methyl-hexadecanoyl, anteiso-C17) -> Carbon dioxide + Phosphatidylethanolamine (14-methyl-hexadecanoyl, anteiso-C17) in the cytosol. anteisoheptadecanoyl-phosphatidylserine decarboxylase (EC 4.1.1.65), no gene assigned.
- Water + 1,2-dianteisoheptadecanoyl-sn-glycerol 3-phosphate (14-methyl-hexadecanoyl, anteiso-C17) -> 1,2-Dianteisoheptadecanoyl-sn-glycerol + hydrogenphosphate in the cytosol. anteisoheptadecanoyl-phosphatidic acid phosphatase (EC 3.1.3.4), no gene assigned.
- 1,2-Dianteisoheptadecanoyl-sn-glycerol + UDPglucose <-> proton + Monoglucosyl-1,2 dianteisoheptadecanoylglycerol + UDP in the cytosol. anteisoheptadecanoyl-UDP-glucosyltransferase (monoglucosyl), no gene assigned.
- Monoglucosyl-1,2 dianteisoheptadecanoylglycerol + UDPglucose <-> Diglucosyl-1,2 dianteisoheptadecanoylglycerol + proton + UDP in the cytosol. anteisoheptadecanoyl-UDP-glucosyltransferase (diglucosyl), no gene assigned.
- 1,2-Dianteisoheptadecanoyl-sn-glycerol + ATP -> ADP + proton + 1,2-dianteisoheptadecanoyl-sn-glycerol 3-phosphate (14-methyl-hexadecanoyl, anteiso-C17) in the cytosol. anteisoheptadecanoyl-Diacylglycerol kinase (EC 2.7.1.107), encoded by SAG0304_RS114685 or WP_000744288.1 or WP_000833762.1 or WP_000177410.1.
- Glycerol 3-phosphate + proton + fa1coa,Iso-C14:0 CoA Isotetradecanoyl-CoA -> 1-isotetradecanoyl-sn-glycerol 3-phosphate (12-methyl-tridecanoyl, iso-C14) + Coenzyme A in the cytosol. isotetradecanoyl-glycerol-3-phosphate O-acyltransferase (EC 2.3.1.15), encoded by WP_001021319.1 or (SAG0304_RS116665 and SAG0304_RS116240).
- 1-isotetradecanoyl-sn-glycerol 3-phosphate (12-methyl-tridecanoyl, iso-C14) + fa1coa,Iso-C14:0 CoA Isotetradecanoyl-CoA -> Coenzyme A + proton + 1,2-diisotetradecanoyl-sn-glycerol 3-phosphate (12-methyl-tridecanoyl, iso-C14) in the cytosol. isotetradecanoyl-1-acylglycerol-3-phosphate O-acyltransferase (EC 2.3.1.51), encoded by SAG0304_RS111835.
- CTP + proton + 1,2-diisotetradecanoyl-sn-glycerol 3-phosphate (12-methyl-tridecanoyl, iso-C14) -> CDP-1,2-diisotetradecanoylglycerol (12-methyl-tridecanoyl, iso-C14) + Diphosphate in the cytosol. isotetradecanoyl-phosphatidate cytidylyltransferase (EC 2.7.7.41), encoded by SAG0304_RS116320 or QOR44_RS09075 [WP_000664686.1].
- CDP-1,2-diisotetradecanoylglycerol (12-methyl-tridecanoyl, iso-C14) + Glycerol 3-phosphate -> CMP + proton + Phosphatidylglycerophosphate (12-methyltridecanoyl, iso-C14) in the cytosol. isotetradecanoyl-CDPdiacylglycerolsn-glycerol-3-phosphate 3-phosphatidyltransferase (EC 2.7.8.5), encoded by WP_000976003.1 or SAG0304_RS119055.
- Water + Phosphatidylglycerophosphate (12-methyltridecanoyl, iso-C14) -> Phosphatidylglycerol (12-methyltridecanoyl, iso-C14) + hydrogenphosphate in the cytosol. isotetradecanoyl-Phosphatidylglycerophosphate phosphohydrolase (EC 3.1.3.27), encoded by SAG0304_RS117335.
- Glycerol 3-phosphate + proton + fa3coa,Iso-C15:0 CoA Isopentadecanoyl-CoA -> 1-isopentadecanoyl-sn-glycerol 3-phosphate (13-methyl-tetradecanoyl, iso-C15) + Coenzyme A in the cytosol. isopentadecanoyl-glycerol-3-phosphate O-acyltransferase (EC 2.3.1.15), encoded by WP_001021319.1 or (SAG0304_RS116665 and SAG0304_RS116240).
- 1-isopentadecanoyl-sn-glycerol 3-phosphate (13-methyl-tetradecanoyl, iso-C15) + fa3coa,Iso-C15:0 CoA Isopentadecanoyl-CoA -> Coenzyme A + proton + 1,2-diisopentadecanoyl-sn-glycerol 3-phosphate (13-methyl-tetradecanoyl, iso-C15) in the cytosol. isopentadecanoyl-1-acylglycerol-3-phosphate O-acyltransferase (EC 2.3.1.51), encoded by SAG0304_RS111835.
- CTP + proton + 1,2-diisopentadecanoyl-sn-glycerol 3-phosphate (13-methyl-tetradecanoyl, iso-C15) -> CDP-1,2-diisopentadecanoylglycerol (13-methyl-tetradecanoyl, iso-C15) + Diphosphate in the cytosol. isopentadecanoyl-phosphatidate cytidylyltransferase (EC 2.7.7.41), encoded by SAG0304_RS116320 or QOR44_RS09075 [WP_000664686.1].
- CDP-1,2-diisopentadecanoylglycerol (13-methyl-tetradecanoyl, iso-C15) + Glycerol 3-phosphate -> CMP + proton + Phosphatidylglycerophosphate (13-methyltetradecanoyl, iso-C15) in the cytosol. isopentadecanoyl-CDPdiacylglycerolsn-glycerol-3-phosphate 3-phosphatidyltransferase (EC 2.7.8.5), encoded by SAG0304_RS119055 or WP_000976003.1.
- Water + Phosphatidylglycerophosphate (13-methyltetradecanoyl, iso-C15) -> Phosphatidylglycerol (13-methyltetradecanoyl, iso-C15) + hydrogenphosphate in the cytosol. isopentadecanoyl-Phosphatidylglycerophosphate phosphohydrolase (EC 3.1.3.27), encoded by SAG0304_RS117335.
- Glycerol 3-phosphate + proton + fa6coa,Iso-C16:0 CoA Isohexadecanoyl-CoA -> 1-isohexadecanoyl-sn-glycerol 3-phosphate (14-methyl-pentadecanoyl, iso-C16) + Coenzyme A in the cytosol. isohexadecanoyl-glycerol-3-phosphate O-acyltransferase (EC 2.3.1.15), encoded by WP_001021319.1 or (SAG0304_RS116665 and SAG0304_RS116240).
- 1-isohexadecanoyl-sn-glycerol 3-phosphate (14-methyl-pentadecanoyl, iso-C16) + fa6coa,Iso-C16:0 CoA Isohexadecanoyl-CoA -> Coenzyme A + proton + 1,2-diisohexadecanoyl-sn-glycerol 3-phosphate (14-methyl-pentadecanoyl, iso-C16) in the cytosol. isohexadecanoyl-1-acylglycerol-3-phosphate O-acyltransferase (EC 2.3.1.51), encoded by SAG0304_RS111835.
- CTP + proton + 1,2-diisohexadecanoyl-sn-glycerol 3-phosphate (14-methyl-pentadecanoyl, iso-C16) -> CDP-1,2-diisohexadecanoylglycerol (14-methyl-pentadecanoyl, iso-C16) + Diphosphate in the cytosol. isohexadecanoyl-phosphatidate cytidylyltransferase (EC 2.7.7.41), encoded by SAG0304_RS116320 or QOR44_RS09075 [WP_000664686.1].
- CDP-1,2-diisohexadecanoylglycerol (14-methyl-pentadecanoyl, iso-C16) + Glycerol 3-phosphate -> CMP + proton + Phosphatidylglycerophosphate (14-methylpentadecanoyl, iso-C16) in the cytosol. isohexadecanoyl-CDPdiacylglycerolsn-glycerol-3-phosphate 3-phosphatidyltransferase (EC 2.7.8.5), encoded by SAG0304_RS119055 or WP_000976003.1.
- Water + Phosphatidylglycerophosphate (14-methylpentadecanoyl, iso-C16) -> Phosphatidylglycerol (14-methylpentadecanoyl, iso-C16) + hydrogenphosphate in the cytosol. isohexadecanoyl-Phosphatidylglycerophosphate phosphohydrolase (EC 3.1.3.27), encoded by SAG0304_RS117335.
- Glycerol 3-phosphate + fa11coa, Iso-C17:0 CoA Isoheptadecanoyl-CoA -> 1-isoheptadecanoyl-sn-glycerol 3-phosphate (15-methyl-hexadecanoyl, iso-C17) + Coenzyme A in the cytosol. isoheptadecanoyl-glycerol-3-phosphate O-acyltransferase (EC 2.3.1.15), encoded by WP_001021319.1 or (SAG0304_RS116240 and SAG0304_RS116665).
- 1-isoheptadecanoyl-sn-glycerol 3-phosphate (15-methyl-hexadecanoyl, iso-C17) + fa11coa, Iso-C17:0 CoA Isoheptadecanoyl-CoA -> Coenzyme A + 1,2-diisoheptadecanoyl-sn-glycerol 3-phosphate (15-methyl-hexadecanoyl, iso-C17) in the cytosol. isoheptadecanoyl-1-acylglycerol-3-phosphate O-acyltransferase (EC 2.3.1.51), encoded by SAG0304_RS111835.
- CTP + proton + 1,2-diisoheptadecanoyl-sn-glycerol 3-phosphate (15-methyl-hexadecanoyl, iso-C17) -> CDP-1,2-diisoheptadecanoylglycerol (15-methyl-hexadecanoyl, iso-C17) + Diphosphate in the cytosol. isoheptadecanoyl-phosphatidate cytidylyltransferase (EC 2.7.7.41), encoded by SAG0304_RS116320 or QOR44_RS09075 [WP_000664686.1].
- CDP-1,2-diisoheptadecanoylglycerol (15-methyl-hexadecanoyl, iso-C17) + Glycerol 3-phosphate -> CMP + proton + Phosphatidylglycerophosphate (15-methyl-hexadecanoyl, iso-C17) in the cytosol. isoheptadecanoyl-CDPdiacylglycerolsn-glycerol-3-phosphate 3-phosphatidyltransferase (EC 2.7.8.5), encoded by WP_000976003.1 or SAG0304_RS119055.
- Water + Phosphatidylglycerophosphate (15-methyl-hexadecanoyl, iso-C17) -> Phosphatidylglycerol (15-methyl-hexadecanoyl, iso-C17) + hydrogenphosphate in the cytosol. isoheptadecanoyl-Phosphatidylglycerophosphate phosphohydrolase (EC 3.1.3.27), encoded by SAG0304_RS117335.
- CDP-1,2-diisoheptadecanoylglycerol (15-methyl-hexadecanoyl, iso-C17) + L-serine -> CMP + proton + Phosphatidylserine (15-methyl-hexadecanoyl, iso-C17) in the cytosol. isoheptadecanoyl-CDPdiacylglycerol-serine O-phosphatidyltransferase (EC 2.7.8.8), no gene assigned.
- proton + Phosphatidylserine (15-methyl-hexadecanoyl, iso-C17) -> Carbon dioxide + Phosphatidylethanolamine (15-methyl-hexadecanoyl, iso-C17) in the cytosol. isoheptadecanoyl-phosphatidylserine decarboxylase (EC 4.1.1.65), no gene assigned.
- Water + 1,2-diisoheptadecanoyl-sn-glycerol 3-phosphate (15-methyl-hexadecanoyl, iso-C17) -> 1,2-Diisoheptadecanoyl-sn-glycerol + hydrogenphosphate in the cytosol. isoheptadecanoyl-phosphatidic acid phosphatase (EC 3.1.3.4), no gene assigned.
- 1,2-Diisoheptadecanoyl-sn-glycerol + ATP -> ADP + proton + 1,2-diisoheptadecanoyl-sn-glycerol 3-phosphate (15-methyl-hexadecanoyl, iso-C17) in the cytosol. isoheptadecanoyl-Diacylglycerol kinase (EC 2.7.1.107), encoded by WP_000833762.1 or WP_000744288.1 or WP_000177410.1 or SAG0304_RS114685.
- CTP + Glycerol 3-phosphate + proton -> CDPglycerol + Diphosphate in the cytosol. glycerol-3-phosphate cytidylyltransferase (EC 2.7.7.39), no gene assigned.
- Glycerol 3-phosphate + Nicotinamide adenine dinucleotide <-> Dihydroxyacetone phosphate + proton + Nicotinamide adenine dinucleotide - reduced in the cytosol. Glycerol-3-Phosphate Dehydrogenase (NAD) (EC 1.1.1.94), encoded by SAG0304_RS113050 or SAG0304_RS113050.
- Dihydroxyacetone phosphate + Water -> glycerone + hydrogenphosphate in the cytosol. Alkaline Phosphatase (EC 3.1.3.1), encoded by QOR44_RS06790 [WP_000721261.1].
- Glycerol 3-phosphate + Nicotinamide adenine dinucleotide phosphate -> Dihydroxyacetone phosphate + proton + Nicotinamide adenine dinucleotide phosphate - reduced in the cytosol. glycerol-3-phosphate dehydrogenase (NADP) (EC 1.1.1.94), encoded by SAG0304_RS113050 or SAG0304_RS113050.
- Glycerol 3-phosphate + Ubiquinone-8 -> Dihydroxyacetone phosphate + Ubiquinol-8 in the cytosol. glycerol-3-phosphate dehydrogenase (ubiquinone-8) (EC 1.1.99.5), encoded by WP_000166109.1.
- Flavin adenine dinucleotide oxidized + Glycerol 3-phosphate -> Dihydroxyacetone phosphate + Flavin adenine dinucleotide reduced in the cytosol. glycerol 3 phosphate dehydrogenase FAD (EC 1.1.5.3), encoded by WP_000166109.1.
- Glycerol 3-phosphate + O2 -> Dihydroxyacetone phosphate + Hydrogen peroxide in the cytosol. glycerol 3 phosphate oxidase (EC 1.1.3.21), encoded by WP_000396081.1 or SAG0304_RS115295.
- Acetyl-CoA + Water + 2,3,4,5-Tetrahydrodipicolinate <-> N Acetyl L 2 amino 6 oxopimelate + Coenzyme A in the cytosol. apolipoprotein N acyl transferase (EC 2.3.1.-), encoded by 1154895.3.716.peg.
- CTP + D-Fructose 6-phosphate <-> CDP + D-Fructose 1,6-bisphosphate + proton in the cytosol. CTP:D-fructose-6-phosphate 1-phosphotransferase, encoded by SAG0304_RS116815.
- 1,2-Diacyl-sn-glycerol (didodecanoyl, n-C12:0) + ATP -> ADP + proton + 1,2-didodecanoyl-sn-glycerol 3-phosphate in the cytosol. diacylglycerol kinase (n-C12:0) (EC 2.7.1.107), encoded by WP_000177410.1 or WP_000744288.1 or WP_000833762.1 or SAG0304_RS114685.
- 1,2-Diacyl-sn-glycerol (ditetradecanoyl, n-C14:0) + ATP -> ADP + proton + 1,2-ditetradecanoyl-sn-glycerol 3-phosphate in the cytosol. diacylglycerol kinase (n-C14:0) (EC 2.7.1.107), encoded by WP_000744288.1 or WP_000833762.1 or WP_000177410.1 or SAG0304_RS114685.
- 1,2-Diacyl-sn-glycerol (ditetradec-7-enoyl, n-C14:1) + ATP -> ADP + proton + 1,2-ditetradec-7-enoyl-sn-glycerol 3-phosphate in the cytosol. diacylglycerol kinase (n-C14:1) (EC 2.7.1.107), encoded by WP_000177410.1 or WP_000744288.1 or WP_000833762.1 or SAG0304_RS114685.
- 1,2-Diacyl-sn-glycerol (dihexadecanoyl, n-C16:0) + ATP -> ADP + proton + 1,2-dihexadecanoyl-sn-glycerol 3-phosphate in the cytosol. diacylglycerol kinase (n-C16:0) (EC 2.7.1.107), encoded by SAG0304_RS114685 or WP_000744288.1 or WP_000177410.1 or WP_000833762.1.
- 1,2-Diacyl-sn-glycerol (dihexadec-9-enoyl, n-C16:1) + ATP -> ADP + proton + 1,2-dihexadec-9-enoyl-sn-glycerol 3-phosphate in the cytosol. diacylglycerol kinase (n-C16:1) (EC 2.7.1.107), encoded by WP_000833762.1 or WP_000744288.1 or WP_000177410.1 or SAG0304_RS114685.
- 1,2-Diacyl-sn-glycerol (dioctadec-11-enoyl, n-C18:1) + ATP -> ADP + proton + 1,2-dioctadec-11-enoyl-sn-glycerol 3-phosphate in the cytosol. diacylglycerol kinase (n-C18:1) (EC 2.7.1.107), encoded by WP_000744288.1 or WP_000833762.1 or WP_000177410.1 or SAG0304_RS114685.
- (2-Aminoethyl)phosphonate + CTP + proton -> CMP-2-aminoethylphosphonate + Diphosphate in the cytosol. Ethanolamine-Phosphate Cytidylyltransferase (EC 2.7.7.14), encoded by SAG0304_RS113980.
- sn-Glycero-3-phosphocholine + Water -> Choline + Glycerol 3-phosphate + proton in the cytosol. Glycerophosphodiester Phosphodiesterase (Glycerophosphocholine) (EC 3.1.4.2, 3.1.4.46), encoded by SAG0304_RS118815 or WP_000942619.1.
- Choline + Nicotinamide adenine dinucleotide phosphate <-> betaine aldehyde + proton + Nicotinamide adenine dinucleotide phosphate - reduced in the cytosol. Choline dehydrogenase (NADP), encoded by SAG0304_RS116075 or QOR44_RS07990 [WP_001200719.1] or SAG0304_RS116080.
- ATP + Choline -> ADP + choline phosphate(1-) + proton in the cytosol. Choline Kinase (EC 2.7.1.32), encoded by WP_000659719.1 or SAG0304_RS119695.
- sn-Glycero-3-phosphoethanolamine + Water -> Ethanolamine + Glycerol 3-phosphate + proton in the cytosol. Glycerophosphodiester phosphodiesterase (Glycerophosphoethanolamine) (EC 3.1.4.46), encoded by SAG0304_RS118815 or WP_000942619.1.
- Glycerophosphoglycerol + Water -> Glycerol 3-phosphate + Glycerol + proton in the cytosol. Glycerophosphodiester phosphodiesterase (Glycerophosphoglycerol) (EC 3.1.4.46), encoded by SAG0304_RS118815 or WP_000942619.1.
- 1,2-Dianteisopentadecanoyl-sn-glycerol + ATP -> ADP + proton + 1,2-dianteisopentadecanoyl-sn-glycerol 3-phosphate (12-methyl-tetradecanoyl, anteiso-C15) in the cytosol. anteisopentadecanoyl-Diacylglycerol kinase (EC 2.7.1.107), encoded by SAG0304_RS114685 or WP_000177410.1 or WP_000744288.1 or WP_000833762.1.
- 1,2-Diisohexadecanoyl-sn-glycerol + ATP -> ADP + proton + 1,2-diisohexadecanoyl-sn-glycerol 3-phosphate (14-methyl-pentadecanoyl, iso-C16) in the cytosol. isohexadecanoyl-Diacylglycerol kinase (EC 2.7.1.107), encoded by SAG0304_RS114685 or WP_000177410.1 or WP_000744288.1 or WP_000833762.1.
- 1,2-Diisopentadecanoyl-sn-glycerol + ATP -> ADP + proton + 1,2-diisopentadecanoyl-sn-glycerol 3-phosphate (13-methyl-tetradecanoyl, iso-C15) in the cytosol. isopentadecanoyl-Diacylglycerol kinase (EC 2.7.1.107), encoded by WP_000177410.1 or WP_000744288.1 or WP_000833762.1 or SAG0304_RS114685.
- 1,2-Diisotetradecanoyl-sn-glycerol + ATP -> ADP + proton + 1,2-diisotetradecanoyl-sn-glycerol 3-phosphate (12-methyl-tridecanoyl, iso-C14) in the cytosol. isotetradecanoyl-Diacylglycerol kinase (EC 2.7.1.107), encoded by SAG0304_RS114685 or WP_000744288.1 or WP_000833762.1 or WP_000177410.1.
- 2-Acyl-Sn-Glycero-3-Phosphocholine <-> lysophosphatidylcholine in the cytosol. Lysolecithin 2,3-acylmutase, encoded by glmM [WP_000521427.1] or SAG0304_RS111325.
- N-methylethanolaminium phosphate(1-) + CTP + proton <-> CDP-N-methylethanolamine + Diphosphate in the cytosol. CTP:N-methylethanolamine-phosphate cytidylyltransferase, encoded by SAG0304_RS115835 or WP_001865311.1.
- CTP + O-phosphonatoethanaminium(1-) + proton -> CDP-ethanolamine(1-) + Diphosphate in the cytosol. Phosphoethanolamine Cytidyltransferase (EC 2.7.7.14), encoded by SAG0304_RS113980.
- 1-alkyl 2-acylglycerol + CDP-ethanolamine(1-) + proton -> 1-alkyl 2-acylglycerol 3-phosphoethanolamine + CMP + Water in the cytosol. Alkyl Acylglycerol Phosphoethanolamine Transferase, encoded by WP_000480019.1 or SAG0304_RS115225.

Genes: SAG0304_RS112755, WP_001044784.1, SAG0304_RS111835, WP_000480019.1, SAG0304_RS115225, QOR44_RS06790, 1154895.3.716.peg, SAG0304_RS116075, QOR44_RS07990, SAG0304_RS116080, WP_000659719.1, SAG0304_RS119695, SAG0304_RS110565, SAG0304_RS116815, WP_000177410.1, WP_000744288.1, WP_000833762.1, SAG0304_RS114685, QOR44_RS09075, SAG0304_RS116320, SAG0304_RS113980, WP_001021319.1, SAG0304_RS116240, SAG0304_RS116665, SAG0304_RS113050, WP_000166109.1, WP_000396081.1, SAG0304_RS115295, SAG0304_RS113675, WP_000862123.1, QOR44_RS09470, SAG0304_RS115020, SAG0304_RS115300, glpK, SAG0304_RS118815, WP_000942619.1, glmM, SAG0304_RS111325, SAG0304_RS115835, WP_001865311.1, SAG0304_RS117335, WP_000976003.1, SAG0304_RS119055